Streptomycin biosynthesis in Legionella longbeachae
Subsystem of 450.90 (emmamglass/PATHGENN), a genome-scale metabolic model of Legionella longbeachae. It holds 5 reactions and 7 genes.
The model file names no subsystems; reactions are grouped by the subsystem or pathway that their identifiers have in BiGG, VMH, KEGG or MetaCyc, so a group may be only a fragment of its pathway.
Gene identifiers with a prefix, such as llo:LLO_2306, appear to be sequence matches in KEGG and can belong to other species.

reaction | equation | compartment | EC | gene rule | PMID
Myo-Inositol-1(Or 4)-Monophosphatase | Inositol 3-phosphate + H2O -> Phosphate + L-Inositol | cytosol | 3.1.3.25 | llo:LLO_2306 | -
myo-Inositol:NAD+ 2-oxidoreductase | NAD + L-Inositol <-> 2-Inosose + NADH + H+ | cytosol | 1.1.1.18 | llo:LLO_2235 or skl:C7J89_01185 or tpe:Tpen_1013 | -
Hexokinase | ATP + D-Glucose <-> D-glucose-6-phosphate + ADP + H+ | cytosol | 2.7.1.1, 2.7.1.2 | llo:LLO_2804 | -
Dtdp-4-Dehydrorhamnose Reductase | dTDP-4-oxo-L-rhamnose + NADPH + H+ <-> dTDP-rhamnose + NADP | cytosol | 1.1.1.133 | llo:LLO_0235 | -
Dtdp-Glucose 4,6-Dehydratase | dTDPglucose -> dTDP-4-oxo-6-deoxy-D-glucose + H2O | cytosol | 4.2.1.46 | aii:E4K63_02220 | -

Genes: llo:LLO_2306, llo:LLO_2804, llo:LLO_0235, aii:E4K63_02220, llo:LLO_2235, skl:C7J89_01185, tpe:Tpen_1013